Cardiolipin Biosynthesis CL(12:0/i-12:0/14:0/22:0) (SMP0267052)

Organism: Mus musculus
Category: Metabolite Pathway / Metabolic

Summary
Cardiolipin (CL) is an important component of the inner mitochondrial membrane where it constitutes about 20% of the total lipid composition. It is essential for the optimal function of numerous enzymes that are involved in mitochondrial energy metabolism (Wikipedia). Cardiolipin biosynthesis occurs mainly in the mitochondria, but there also exists an alternative synthesis route for CDP-diacylglycerol that takes place in the endoplasmic reticulum. This second route may supplement this pathway. All membrane-localized enzymes are coloured dark green in the image. First, dihydroxyacetone phosphate (or glycerone phosphate) from glycolysis is used by the cytosolic enzyme glycerol-3-phosphate dehydrogenase [NAD(+)] to synthesize sn-glycerol 3-phosphate. Second, the mitochondrial outer membrane enzyme glycerol-3-phosphate acyltransferase esterifies an acyl-group to the sn-1 position of sn-glycerol 3-phosphate to form 1-acyl-sn-glycerol 3-phosphate (lysophosphatidic acid or LPA). Third, the enzyme 1-acyl-sn-glycerol-3-phosphate acyltransferase converts LPA into phosphatidic acid (PA or 1,2-diacyl-sn-glycerol 3-phosphate) by esterifying an acyl-group to the sn-2 position of the glycerol backbone. PA is then transferred to the inner mitochondrial membrane to continue cardiolipin synthesis. Fourth, magnesium-dependent phosphatidate cytidylyltransferase catalyzes the conversion of PA into CDP-diacylglycerol. Fifth, CDP-diacylglycerol--glycerol-3-phosphate 3-phosphatidyltransferase synthesizes phosphatidylglycerophosphate (PGP). Sixth, phosphatidylglycerophosphatase and protein-tyrosine phosphatase dephosphorylates PGP to form phosphatidylglycerol (PG). Last, cardiolipin synthase catalyzes the synthesis of cardiolipin by transferring a phosphatidyl group from a second CDP-diacylglycerol to PG. It requires a divalent metal cation cofactor.

References
PMID 3027100, PMID 3755721, PMID 3015943, PMID 1721057, PMID 16682971, PMID 16141072